L_acidophilus_NCFM (cumbof/muODE): L-glutamate degradation V (via hydroxyglutarate)
Organism: an organism or community that the file does not name
24 reactions and 2 genes.

reaction | equation | compartment | EC | gene rule | PMID
rxn00598_c0: Succinyl-CoA:acetyl-CoA C-acyltransferase | CoA + 3-Oxoadipyl-CoA => Acetyl-CoA + Succinyl-CoA | cytosol | 2.3.1.16, 2.3.1.9 | NC_006814_3_598 | -
rxn00178_c0: Acetyl-CoA:acetyl-CoA C-acetyltransferase | 2 Acetyl-CoA <=> CoA + Acetoacetyl-CoA | cytosol | 2.3.1.16, 2.3.1.9 | NC_006814_3_598 | -
rxn00676_c0: acetyl-CoA:propanoyl-CoA 2-C-acetyltransferase | Acetyl-CoA + Propionyl-CoA <=> CoA + 2-Methylacetoacetyl-CoA | cytosol | 2.3.1.16, 2.3.1.9 | NC_006814_3_598 | -
rxn00874_c0: butanoyl-CoA:acetyl-CoA C-butanoyltransferase | Acetyl-CoA + Butyryl-CoA <=> CoA + 3-Oxohexanoyl-CoA | cytosol | 2.3.1.16, 2.3.1.9 | NC_006814_3_598 | -
rxn02680_c0: Octanoyl-CoA:acetyl-CoA C-acyltransferase | Acetyl-CoA + Octanoyl-CoA <=> CoA + 3-Oxodecanoyl-CoA | cytosol | 2.3.1.16, 2.3.1.9 | NC_006814_3_598 | -
rxn02804_c0: myristoyl-CoA:acetylCoA C-myristoyltransferase | Acetyl-CoA + Myristoyl-CoA <=> CoA + 3-Oxopalmitoyl-CoA | cytosol | 2.3.1.16, 2.3.1.9 | NC_006814_3_598 | -
rxn03243_c0: Decanoyl-CoA:acetyl-CoA C-acyltransferase | Acetyl-CoA + Decanoyl-CoA <=> CoA + 3-Oxododecanoyl-CoA | cytosol | 2.3.1.16, 2.3.1.9 | NC_006814_3_598 | -
rxn03248_c0: Hexanoyl-CoA:acetyl-CoA C-acyltransferase | Acetyl-CoA + Hexanoyl-CoA <=> CoA + 3-Oxooctanoyl-CoA | cytosol | 2.3.1.16, 2.3.1.9 | NC_006814_3_598 | -
rxn03796_c0: rxn03796 | CoA + Benzoyl acetyl-CoA <=> H+ + Acetyl-CoA + Benzoyl-CoA | cytosol | 2.3.1.16, 2.3.1.9 | NC_006814_3_598 | -
rxn05831_c0: Acyl-CoA:acetyl-CoA C-acyltransferase | Acetyl-CoA + Acyl-CoA <=> CoA + 3-Oxoacyl-CoA | cytosol | 2.3.1.16, 2.3.1.9 | NC_006814_3_598 | -
rxn06510_c0: Lauroyl-CoA:acetyl-CoA C-acyltransferase | Acetyl-CoA + Lauroyl-CoA <=> CoA + 3-Oxotetradecanoyl-CoA | cytosol | 2.3.1.16, 2.3.1.9 | NC_006814_3_598 | -
rxn07681_c0: rxn07681 | Acetyl-CoA + OPC6-CoA <=> CoA + 3-Oxo-OPC8-CoA | cytosol | 2.3.1.16, 2.3.1.9 | NC_006814_3_598 | -
rxn07685_c0: rxn07685 | Acetyl-CoA + OPC4-CoA <=> CoA + 3-Oxo-OPC6-CoA | cytosol | 2.3.1.16, 2.3.1.9 | NC_006814_3_598 | -
rxn07689_c0: rxn07689 | Acetyl-CoA + (+)-7-Isojasmonic acid CoA <=> CoA + 3-Oxo-OPC4-CoA | cytosol | 2.3.1.16, 2.3.1.9 | NC_006814_3_598 | -
rxn07727_c0: rxn07727 | Acetyl-CoA + (4Z,7Z,10Z,13Z,16Z,19Z)-Docosahexaenoyl-CoA <=> CoA + (6Z,9Z,12Z,15Z,18Z,21Z)-3-Oxotetracosahexa-6,9,12,15,18,21-enoyl-CoA | cytosol | 2.3.1.16, 2.3.1.9 | NC_006814_3_598 | -
rxn07743_c0: rxn07743 | Acetyl-CoA + (4Z,7Z,10Z,13Z,16Z)-Docosapentaenoyl-CoA <=> CoA + (6Z,9Z,12Z,15Z,18Z)-3-Oxotetracosapenta-6,9,12,15,18-enoyl-CoA | cytosol | 2.3.1.16, 2.3.1.9 | NC_006814_3_598 | -
rxn07880_c0: 7-methyl-3-oxo-6-octenoyl-CoA:acetyl-CoA C-acyltransferase | CoA + 7-Methyl-3-oxo-6-octenoyl-CoA <=> Acetyl-CoA + 5-Methylhex-4-enoyl-CoA | cytosol | 2.3.1.16, 2.3.1.9 | NC_006814_3_598 | -
rxn07884_c0: 3-methylcrotonyl-CoA:acetyl-CoA C-acyltransferase | CoA + 5-Methyl-3-oxo-4-hexenoyl-CoA <=> H+ + Acetyl-CoA + Dimethylacryloyl-CoA | cytosol | 2.3.1.16, 2.3.1.9 | NC_006814_3_598 | -
rxn03288_c0: acetyl-CoA C-acyltransferase, putative / 3-ketoacyl-CoA thiolase, putative | CoA + 3alpha,7alpha-Dihydroxy-5beta-24-oxocholestanoyl-CoA => Propionyl-CoA + Chenodeoxyglycocholoyl-CoA | cytosol | 2.3.1.16, 2.3.1.9 | NC_006814_3_598 | -
rxn08767_c0: 3-ketoacyl-CoA thiolase | CoA + 3-Oxostearoyl-CoA => H+ + Acetyl-CoA + Palmitoyl-CoA | cytosol | 2.3.1.16, 2.3.1.9 | NC_006814_3_598 | -
rxn10432_c0: (S)-alpha-hydroxyglutarate dehydrogenase | NAD + (S)-2-Hydroxyglutarate <=> H+ + NADH + 2-Oxoglutarate | cytosol | 1.1.1.399 | NC_006814_3_55 | -
rxn11732_c0: rxn11732 | NAD + 2-Hydroxyglutarate <=> H+ + NADH + 2-Oxoglutarate | cytosol | 1.1.1.399 | NC_006814_3_55 | -
rxn15726_c0: KETOGLUTREDUCT-RXN | NAD + (R)-2-Hydroxyglutarate <=> H+ + NADH + 2-Oxoglutarate | cytosol | 1.1.1.399 | NC_006814_3_55 | -
rxn13823_c0: phenazine-1-carboxylic acid synthesis, step 2 | H2O + 2-amino-2-deoxyisochorismic acid => H+ + Pyruvate + trans-2,3-dihydro-3-hydroxyanthranilic acid | cytosol | 1.1.1.399 | NC_006814_3_55 | -

Genes: NC_006814_3_598, NC_006814_3_55